Path2Models BMID000000141489: Nitrotoluene degradation
Organism: Paenibacillus mucilaginosus 3016
4 reactions and 4 genes.
The model assigns no subsystems; reactions are grouped by the KEGG pathway of their KEGG reaction, so a group may be only a fragment of its pathway. Arrows are two-way because the pipeline did not curate directions.

1. R08034, EC 1.12.7.2, 1.12.99.6, 1.2.7.1, 1.2.7.4, 1.2.99.2, 2.1.1.245
   2,4-Diamino-6-nitrotoluene <=> 2,4-Diamino-6-hydroxylaminotoluene  (intracellular)
   Genes: PM3016_3470 or PM3016_3471 or PM3016_3448

2. R08042, EC 1.-.-.-
   H2O + 2-hydroxylamino-4,6-dinitrotoluene + 2 NAD(+) <=> 2 H(+) + 2 NADH(2-) + 2,4,6-trinitrotoluene  (intracellular)
   Genes: PM3016_3583

3. R08017, EC 1.-.-.-
   2 H(+) + 2 NADH(2-) + 2,4,6-trinitrotoluene <=> 4-hydroxylamino-2,6-dinitrotoluene + H2O + 2 NAD(+)  (intracellular)
   Genes: PM3016_3583

4. R08014, EC 1.-.-.-, 1.7.1.-
   2 H(+) + 2,4,6-trinitrotoluene + 2 NADPH <=> 4-hydroxylamino-2,6-dinitrotoluene + H2O + 2 NADP(+)  (intracellular)
   Genes: PM3016_3583

Genes: PM3016_3470, PM3016_3471, PM3016_3448, PM3016_3583